Fatty acid activation in an organism or community that the file does not name
Subsystem of SRR9206100.asm1 (Gibbons-Lab/2021_microbiome_course_data), a genome-scale metabolic model of an organism or community that the file does not name. It holds 5 reactions and 5 genes.
The model file names no subsystems; reactions are grouped by the subsystem or pathway that their identifiers have in BiGG, VMH, KEGG or MetaCyc, so a group may be only a fragment of its pathway.

1. Fatty acid  CoA ligase  hexadecanoate, EC 6.2.1.3
   ATP + CoA + Hexadecanoate (n-C16:0) => AMP + Palmitoyl-CoA (n-C16:0CoA) + Diphosphate  (cytosol)
   Genes: k141_132_45 or k141_143_18 or k141_17_20 or k141_59_33 or k141_73_21

2. Fatty acid  CoA ligase  hexadecenoate
   ATP + CoA + Hexadecenoate (n-C16:1) => AMP + Hexadecenoyl-CoA (n-C16:1CoA) + Diphosphate  (cytosol)
   Genes: k141_132_45 or k141_143_18 or k141_17_20 or k141_59_33 or k141_73_21

3. Fatty acid  CoA ligase  octadecanoate, EC 6.2.1.3
   ATP + CoA + Octadecanoate (n-C18:0) => AMP + Diphosphate + Stearoyl-CoA (n-C18:0CoA)  (cytosol)
   Genes: k141_132_45 or k141_143_18 or k141_59_33 or k141_73_21

4. Fatty acid  CoA ligase  octadecenoate
   ATP + CoA + Octadecenoate (n-C18:1) => AMP + Octadecenoyl-CoA (n-C18:1CoA) + Diphosphate  (cytosol)
   Genes: k141_132_45 or k141_143_18 or k141_17_20 or k141_59_33 or k141_73_21

5. Fatty-acid--CoA ligase (octanoate), EC 6.2.1.3
   ATP + CoA + Octanoate (n-C8:0) => AMP + Octanoyl-CoA (n-C8:0CoA) + Diphosphate  (cytosol)
   Genes: k141_132_45 or k141_59_33 or k141_73_21